A KEGG organism pathway
Organism: Leptospirillum ferriphilum YSK (Prokaryotes > Bacteria > Nitrospirota > Leptospirillum)
Genes are placed on KEGG's reference pathway by orthology. The organism may not use every step.

## Reaction sequence 1
(1) 5-Phospho-alpha-D-ribose 1-diphosphate + L-Glutamine => 5-Phosphoribosylamine. 5-Phosphoribosylamine + Diphosphate + L-Glutamate <=> L-Glutamine + 5-Phospho-alpha-D-ribose 1-diphosphate + H2O (R01072, EC 2.4.2.14). Catalysed by amidophosphoribosyltransferase: Y981_07785.
(2) 5-Phosphoribosylamine => 5'-Phosphoribosylglycinamide. ATP + 5-Phosphoribosylamine + Glycine <=> ADP + Orthophosphate + 5'-Phosphoribosylglycinamide (R04144, EC 6.3.4.13). Catalysed by phosphoribosylamine---glycine ligase: Y981_06115.
(3) 5'-Phosphoribosylglycinamide => 5'-Phosphoribosyl-N-formylglycinamide. 10-Formyltetrahydrofolate + 5'-Phosphoribosylglycinamide <=> Tetrahydrofolate + 5'-Phosphoribosyl-N-formylglycinamide (R04325, EC 2.1.2.2). Catalysed by phosphoribosylglycinamide formyltransferase 1: Y981_10880.
(4) 5'-Phosphoribosyl-N-formylglycinamide => 2-(Formamido)-N1-(5'-phosphoribosyl)acetamidine. ATP + 5'-Phosphoribosyl-N-formylglycinamide + L-Glutamine + H2O <=> ADP + Orthophosphate + 2-(Formamido)-N1-(5'-phosphoribosyl)acetamidine + L-Glutamate (R04463, EC 6.3.5.3). Catalysed by phosphoribosylformylglycinamidine synthase subunit PurS: Y981_06350; phosphoribosylformylglycinamidine synthase subunit PurQ / glutaminase: Y981_07770; phosphoribosylformylglycinamidine synthase subunit PurL: Y981_07780.
(5) 2-(Formamido)-N1-(5'-phosphoribosyl)acetamidine => Aminoimidazole ribotide. ATP + 2-(Formamido)-N1-(5'-phosphoribosyl)acetamidine <=> ADP + Orthophosphate + Aminoimidazole ribotide (R04208, EC 6.3.3.1). Catalysed by phosphoribosylformylglycinamidine cyclo-ligase: Y981_10885.
(6) Aminoimidazole ribotide => 5-Carboxyamino-1-(5-phospho-D-ribosyl)imidazole. ATP + Aminoimidazole ribotide + HCO3- <=> ADP + Orthophosphate + 5-Carboxyamino-1-(5-phospho-D-ribosyl)imidazole (R07404, EC 6.3.4.18). Catalysed by 5-(carboxyamino)imidazole ribonucleotide synthase: Y981_06840.
(7) 5-Carboxyamino-1-(5-phospho-D-ribosyl)imidazole <=> 1-(5-Phospho-D-ribosyl)-5-amino-4-imidazolecarboxylate (R07405, EC 5.4.99.18). Catalysed by 5-(carboxyamino)imidazole ribonucleotide mutase: Y981_06845.
(8) 1-(5-Phospho-D-ribosyl)-5-amino-4-imidazolecarboxylate <=> 1-(5'-Phosphoribosyl)-5-amino-4-(N-succinocarboxamide)-imidazole. ATP + 1-(5-Phospho-D-ribosyl)-5-amino-4-imidazolecarboxylate + L-Aspartate <=> ADP + Orthophosphate + 1-(5'-Phosphoribosyl)-5-amino-4-(N-succinocarboxamide)-imidazole (R04591, EC 6.3.2.6). Catalysed by phosphoribosylaminoimidazole-succinocarboxamide synthase: Y981_06345.
(9) 1-(5'-Phosphoribosyl)-5-amino-4-(N-succinocarboxamide)-imidazole <=> 1-(5'-Phosphoribosyl)-5-amino-4-imidazolecarboxamide. 1-(5'-Phosphoribosyl)-5-amino-4-(N-succinocarboxamide)-imidazole <=> Fumarate + 1-(5'-Phosphoribosyl)-5-amino-4-imidazolecarboxamide (R04559, EC 4.3.2.2). Catalysed by adenylosuccinate lyase: Y981_06340.
(10) 1-(5'-Phosphoribosyl)-5-amino-4-imidazolecarboxamide => 1-(5'-Phosphoribosyl)-5-formamido-4-imidazolecarboxamide. 10-Formyltetrahydrofolate + 1-(5'-Phosphoribosyl)-5-amino-4-imidazolecarboxamide <=> Tetrahydrofolate + 1-(5'-Phosphoribosyl)-5-formamido-4-imidazolecarboxamide (R04560, EC 2.1.2.3). Catalysed by phosphoribosylaminoimidazolecarboxamide formyltransferase / IMP cyclohydrolase: purH (Y981_06110).
(11) 1-(5'-Phosphoribosyl)-5-formamido-4-imidazolecarboxamide <=> IMP. IMP + H2O <=> 1-(5'-Phosphoribosyl)-5-formamido-4-imidazolecarboxamide (R01127, EC 3.5.4.10). Catalysed by phosphoribosylaminoimidazolecarboxamide formyltransferase / IMP cyclohydrolase: purH.

## Reaction sequence 2
(1) IMP => Xanthosine 5'-phosphate. IMP + NAD+ + H2O <=> Xanthosine 5'-phosphate + NADH + H+ (R01130, EC 1.1.1.205). Catalysed by IMP dehydrogenase: Y981_09625.
(2) Xanthosine 5'-phosphate => GMP. ATP + Xanthosine 5'-phosphate + Ammonia <=> AMP + Diphosphate + GMP (R01230, EC 6.3.5.2). Catalysed by GMP synthase (glutamine-hydrolysing): Y981_07095, guaA (Y981_09630). Alternatively: ATP + Xanthosine 5'-phosphate + L-Glutamine + H2O <=> AMP + Diphosphate + GMP + L-Glutamate (R01231, EC 6.3.5.2). Catalysed by GMP synthase (glutamine-hydrolysing): Y981_07095, guaA.
(3) GMP <=> GDP. ATP + GMP <=> ADP + GDP (R00332, EC 2.7.4.8). Catalysed by guanylate kinase: Y981_07560.
(4) GDP <=> GTP. ATP + GDP <=> ADP + GTP (R00330, EC 2.7.4.6). Catalysed by nucleoside-diphosphate kinase: Y981_07120.

## Reaction sequence 3
(1) IMP => N6-(1,2-Dicarboxyethyl)-AMP. GTP + IMP + L-Aspartate <=> GDP + Orthophosphate + N6-(1,2-Dicarboxyethyl)-AMP (R01135, EC 6.3.4.4). Catalysed by adenylosuccinate synthase: Y981_11740.
(2) N6-(1,2-Dicarboxyethyl)-AMP => AMP. N6-(1,2-Dicarboxyethyl)-AMP <=> Fumarate + AMP (R01083, EC 4.3.2.2). Catalysed by adenylosuccinate lyase: Y981_06340.
(3) AMP <=> ADP. ATP + AMP <=> 2 ADP (R00127, EC 2.7.4.3). Catalysed by adenylate kinase: Y981_07870.
(4) ADP <=> ATP. ATP + NDP <=> ADP + Nucleoside triphosphate (R00331, EC 2.7.4.6). Catalysed by nucleoside-diphosphate kinase: Y981_07120.

## Reaction sequence 4
(1) ADP => dADP. dADP + Thioredoxin disulfide + H2O <=> Thioredoxin + ADP (R02017, EC 1.17.4.1). Catalysed by ribonucleoside-diphosphate reductase alpha chain: Y981_02195.
(2) dADP <=> dATP. ATP + dADP <=> ADP + dATP (R01137, EC 2.7.4.6). Catalysed by nucleoside-diphosphate kinase: Y981_07120.
(3) New starting compound: GDP => dGDP. dGDP + Thioredoxin disulfide + H2O <=> GDP + Thioredoxin (R02019, EC 1.17.4.1). Catalysed by ribonucleoside-diphosphate reductase alpha chain: Y981_02195.
(4) dGDP <=> dGTP. ATP + dGDP <=> ADP + dGTP (R01857, EC 2.7.4.6). Catalysed by nucleoside-diphosphate kinase: Y981_07120.
(5) New starting compound: CDP => dCDP. dCDP + Thioredoxin disulfide + H2O <=> Thioredoxin + CDP (R02024, EC 1.17.4.1). Catalysed by ribonucleoside-diphosphate reductase alpha chain: Y981_02195.
(6) dCDP => dCTP. ATP + dCDP <=> ADP + dCTP (R02326, EC 2.7.4.6). Catalysed by nucleoside-diphosphate kinase: Y981_07120.
(7) New starting compound: UDP => dUDP. dUDP + Thioredoxin disulfide + H2O <=> Thioredoxin + UDP (R02018, EC 1.17.4.1). Catalysed by ribonucleoside-diphosphate reductase alpha chain: Y981_02195.
(8) dUDP => dUTP. ATP + dUDP <=> ADP + dUTP (R02331, EC 2.7.4.6). Catalysed by nucleoside-diphosphate kinase: Y981_07120.

## Reaction sequence 5 (genes listed for only part of it)
(1) AMP => IMP. Reaction R00181. No gene is listed for this step.
(2) IMP => Inosine. IMP + H2O <=> Inosine + Orthophosphate (R01126, EC 3.1.3.5). Catalysed by 5'/3'-nucleotidase: Y981_06290.
(3) From the substrate of step 1: AMP => Adenosine. AMP + H2O <=> Adenosine + Orthophosphate (R00183, EC 3.1.3.5). Catalysed by 5'/3'-nucleotidase: Y981_06290.
(4) Adenosine => Inosine. Adenosine + H2O <=> Inosine + Ammonia (R01560, EC 3.5.4.4). Catalysed by purine-nucleoside/S-methyl-5'-thioadenosine phosphorylase / adenosine deaminase: Y981_03715.
(5) Inosine <=> Hypoxanthine. Inosine + Orthophosphate <=> Hypoxanthine + alpha-D-Ribose 1-phosphate (R01863, EC 2.4.2.1). Catalysed by purine-nucleoside/S-methyl-5'-thioadenosine phosphorylase / adenosine deaminase: Y981_03715.
(6) Hypoxanthine => Xanthine. Reaction R01768 or R01769. No gene is listed for this step.
(7) Xanthine => Urate. Reaction R02103 or R02107. No gene is listed for this step.

## Reaction sequence 6 (genes listed for only part of it)
(1) GMP => Guanosine. GMP + H2O <=> Guanosine + Orthophosphate (R01227, EC 3.1.3.5). Catalysed by 5'/3'-nucleotidase: Y981_06290.
(2) Guanosine <=> Guanine. Guanosine + Orthophosphate <=> Guanine + alpha-D-Ribose 1-phosphate (R02147, EC 2.4.2.1). Catalysed by purine-nucleoside/S-methyl-5'-thioadenosine phosphorylase / adenosine deaminase: Y981_03715.
(3) Guanine => Xanthine. Reaction R01676. No gene is listed for this step.
(4) Xanthine => Urate. Reaction R02103 or R02107. No gene is listed for this step.

## Further reactions
  D-Ribose 5-phosphate => 5-Phospho-alpha-D-ribose 1-diphosphate. ATP + D-Ribose 5-phosphate <=> AMP + 5-Phospho-alpha-D-ribose 1-diphosphate (R01049, EC 2.7.6.1). Catalysed by ribose-phosphate pyrophosphokinase: Y981_08135.
  Hypoxanthine => IMP. IMP + Diphosphate <=> Hypoxanthine + 5-Phospho-alpha-D-ribose 1-diphosphate (R01132, EC 2.4.2.8). Catalysed by hypoxanthine phosphoribosyltransferase: Y981_10115.
  dAMP <=> dADP. ATP + dAMP <=> ADP + dADP (R01547, EC 2.7.4.3). Catalysed by adenylate kinase: Y981_07870.
  dAMP <=> Deoxyadenosine. dAMP + H2O <=> Deoxyadenosine + Orthophosphate (R02088, EC 3.1.3.5). Catalysed by 5'/3'-nucleotidase: Y981_06290.
  Adenosine <=> Adenine. Adenosine + Orthophosphate <=> Adenine + alpha-D-Ribose 1-phosphate (R01561, EC 2.4.2.1). Catalysed by purine-nucleoside/S-methyl-5'-thioadenosine phosphorylase / adenosine deaminase: Y981_03715.
  Xanthine => Xanthosine 5'-phosphate. Xanthosine 5'-phosphate + Diphosphate <=> Xanthine + 5-Phospho-alpha-D-ribose 1-diphosphate (R02142, EC 2.4.2.8). Catalysed by hypoxanthine phosphoribosyltransferase: Y981_10115.
  Xanthosine 5'-phosphate => Xanthosine. Xanthosine 5'-phosphate + H2O <=> Xanthosine + Orthophosphate (R02719, EC 3.1.3.5). Catalysed by 5'/3'-nucleotidase: Y981_06290.
  ADP => P1,P4-Bis(5'-adenosyl)tetraphosphate. ADP + ATP <=> Orthophosphate + P1,P4-Bis(5'-adenosyl)tetraphosphate (R00126, EC 2.7.7.53). Catalysed by ATP adenylyltransferase: Y981_09745.
  ATP => 3',5'-Cyclic AMP. ATP <=> 3',5'-Cyclic AMP + Diphosphate (R00089, EC 4.6.1.1). Catalysed by adenylate cyclase: Y981_06825.
  Guanine => GMP. GMP + Diphosphate <=> Guanine + 5-Phospho-alpha-D-ribose 1-diphosphate (R01229, EC 2.4.2.8). Catalysed by hypoxanthine phosphoribosyltransferase: Y981_10115.
  dGTP => dGMP. dGTP + H2O <=> dGMP + Diphosphate (R01855, EC 3.6.1.-). Catalysed by XTP/dITP diphosphohydrolase: Y981_11470.
  dGMP <=> Deoxyguanosine. dGMP + H2O <=> Deoxyguanosine + Orthophosphate (R01968, EC 3.1.3.5). Catalysed by 5'/3'-nucleotidase: Y981_06290.
  dGMP <=> dGDP. ATP + dGMP <=> ADP + dGDP (R02090, EC 2.7.4.8). Catalysed by guanylate kinase: Y981_07560.
  N6-Succino-2-amino-2'-deoxyadenylate => dZMP. N6-Succino-2-amino-2'-deoxyadenylate <=> dZMP + Fumarate (R12851, EC 4.3.2.2). Catalysed by adenylosuccinate lyase: Y981_06340.
  dZMP => dZDP. dZMP + ATP <=> dZDP + ADP (R12852, EC 2.7.4.8). Catalysed by guanylate kinase: Y981_07560.
  dZDP => dZTP. dZDP + ATP <=> dZTP + ADP (R12853, EC 2.7.4.6). Catalysed by nucleoside-diphosphate kinase: Y981_07120.
  GTP => Guanosine 3'-diphosphate 5'-triphosphate. ATP + GTP <=> AMP + Guanosine 3'-diphosphate 5'-triphosphate (R00429, EC 2.7.6.5). Catalysed by GTP diphosphokinase / guanosine-3',5'-bis(diphosphate) 3'-diphosphatase: Y981_05680.
  Guanosine 3'-diphosphate 5'-triphosphate <=> Guanosine 3',5'-bis(diphosphate). Guanosine 3'-diphosphate 5'-triphosphate + H2O <=> Guanosine 3',5'-bis(diphosphate) + Orthophosphate (R03409, EC 3.6.1.11, 3.6.1.40). Catalysed by exopolyphosphatase / guanosine-5'-triphosphate,3'-diphosphate pyrophosphatase: Y981_04950, Y981_12115.
  Guanosine 3',5'-bis(diphosphate) <=> GDP. Guanosine 3',5'-bis(diphosphate) + H2O <=> GDP + Diphosphate (R00336, EC 3.1.7.2). Catalysed by GTP diphosphokinase / guanosine-3',5'-bis(diphosphate) 3'-diphosphatase: Y981_05680.
  GTP => 3',5'-Cyclic GMP. GTP <=> 3',5'-Cyclic GMP + Diphosphate (R00434, EC 4.6.1.1). Catalysed by adenylate cyclase: Y981_06825.
  IDP <=> ITP. ATP + IDP <=> ADP + ITP (R00722, EC 2.7.4.6). Catalysed by nucleoside-diphosphate kinase: Y981_07120.
  ITP => IMP. ITP + H2O <=> IMP + Diphosphate (R00720, EC 3.6.1.66). Catalysed by XTP/dITP diphosphohydrolase: Y981_11470.
  ADP-ribose => D-Ribose 5-phosphate. ADP-ribose + H2O <=> AMP + D-Ribose 5-phosphate (R01054, EC 3.6.1.13, 3.6.1.-). Catalysed by ADP-ribose diphosphatase: Y981_09925.
  alpha-D-Ribose 1-phosphate <=> D-Ribose 5-phosphate (R01057, EC 5.4.2.2). Catalysed by phosphoglucomutase: Y981_06445; phosphomannomutase / phosphoglucomutase: Y981_04535.
  XTP => Xanthosine 5'-phosphate. XTP + H2O <=> Xanthosine 5'-phosphate + Diphosphate (R02720, EC 3.6.1.66). Catalysed by XTP/dITP diphosphohydrolase: Y981_11470.
  dIDP <=> dITP. ATP + dIDP <=> ADP + dITP (R03530, EC 2.7.4.6). Catalysed by nucleoside-diphosphate kinase: Y981_07120.
  dITP => 2'-Deoxyinosine 5'-phosphate. dITP + H2O <=> 2'-Deoxyinosine 5'-phosphate + Diphosphate (R03531, EC 3.6.1.66). Catalysed by XTP/dITP diphosphohydrolase: Y981_11470.
  2',3'-Cyclic AMP => 3'-AMP. 2',3'-Cyclic AMP + H2O <=> 3'-AMP (R03537, EC 3.1.4.16). Catalysed by 2',3'-cyclic-nucleotide 2'-phosphodiesterase: Y981_04030.
  3'-AMP => Adenosine. 3'-AMP + H2O <=> Adenosine + Orthophosphate (R01562, EC 3.1.3.6). Catalysed by 5'/3'-nucleotidase: Y981_06290.
  2',3'-Cyclic GMP => Guanosine 3'-phosphate. 2',3'-Cyclic GMP + H2O <=> Guanosine 3'-phosphate (R05135, EC 3.1.4.16). Catalysed by 2',3'-cyclic-nucleotide 2'-phosphodiesterase: Y981_04030.
  Guanosine 3'-phosphate => Guanosine. Guanosine 3'-phosphate + H2O <=> Guanosine + Orthophosphate (R02148, EC 3.1.3.6). Catalysed by 5'/3'-nucleotidase: Y981_06290.
  Sulfate => Adenylyl sulfate. ATP + Sulfate <=> Diphosphate + Adenylyl sulfate (R00529, EC 2.7.7.4). Catalysed by sulfate adenylyltransferase: sat (Y981_02520), Y981_08660.
  Adenylyl sulfate => P1,P4-Bis(5'-adenosyl)tetraphosphate. Adenylyl sulfate + ATP <=> Sulfate + P1,P4-Bis(5'-adenosyl)tetraphosphate (R01618, EC 2.7.7.53). Catalysed by ATP adenylyltransferase: Y981_09745.

This pathway is Purine metabolism - Leptospirillum ferriphilum YSK.
KEGG pathway lfp00230
Class: Metabolism > Nucleotide metabolism

## Modules complete in this genome
  De novo purine biosynthesis, PRPP + glutamine => IMP (M00048)
  Adenine ribonucleotide biosynthesis, IMP => ADP,ATP (M00049)
  Guanine ribonucleotide biosynthesis, IMP => GDP,GTP (M00050)
  PRPP biosynthesis, ribose-5P => PRPP (M00005)
